Cardiolipin Biosynthesis CL(14:0/a-15:0/a-15:0/17:0) (SMP0662196)

Organism: Rattus norvegicus
Category: Metabolite Pathway / Metabolic
Propagated by homology from SMP0221680

Description:
Cardiolipin (CL) is an important component of the inner mitochondrial membrane where it constitutes about 20% of the total lipid composition. It is essential for the optimal function of numerous enzymes that are involved in mitochondrial energy metabolism (Wikipedia). Cardiolipin biosynthesis occurs mainly in the mitochondria, but there also exists an alternative synthesis route for CDP-diacylglycerol that takes place in the endoplasmic reticulum. This second route may supplement this pathway. All membrane-localized enzymes are coloured dark green in the image. First, dihydroxyacetone phosphate (or glycerone phosphate) from glycolysis is used by the cytosolic enzyme glycerol-3-phosphate dehydrogenase [NAD(+)] to synthesize sn-glycerol 3-phosphate. Second, the mitochondrial outer membrane enzyme glycerol-3-phosphate acyltransferase esterifies an acyl-group to the sn-1 position of sn-glycerol 3-phosphate to form 1-acyl-sn-glycerol 3-phosphate (lysophosphatidic acid or LPA). Third, the enzyme 1-acyl-sn-glycerol-3-phosphate acyltransferase converts LPA into phosphatidic acid (PA or 1,2-diacyl-sn-glycerol 3-phosphate) by esterifying an acyl-group to the sn-2 position of the glycerol backbone. PA is then transferred to the inner mitochondrial membrane to continue cardiolipin synthesis. Fourth, magnesium-dependent phosphatidate cytidylyltransferase catalyzes the conversion of PA into CDP-diacylglycerol. Fifth, CDP-diacylglycerol--glycerol-3-phosphate 3-phosphatidyltransferase synthesizes phosphatidylglycerophosphate (PGP). Sixth, phosphatidylglycerophosphatase and protein-tyrosine phosphatase dephosphorylates PGP to form phosphatidylglycerol (PG). Last, cardiolipin synthase catalyzes the synthesis of cardiolipin by transferring a phosphatidyl group from a second CDP-diacylglycerol to PG. It requires a divalent metal cation cofactor.

References:
PMID 15057822, PMID 22673903, PMID 15489334, PMID 15632090